palmitate biosynthesis II (type II fatty acid synthase) in an organism or community that the file does not name
Subsystem of filtered-Reactions.tbl (DriesClose/Validation-PaRMMoSaHN), a genome-scale metabolic model of an organism or community that the file does not name. It holds 33 reactions and 5 genes.

reaction | equation | compartment | EC | gene rule | PMID
Butyryl-[acyl-carrier protein]:malonyl-CoA C-acyltransferase(decarboxylating, oxoacyl- and enoyl-reducing) | H+ + NADH + But-2-enoyl-[acyl-carrier protein] => NAD + Butyryl-ACP | cytosol | 1.3.1.9 | NOEMGP_14425 or NOEMGP_14430 | -
butyryl-[acyl-carrier protein]:malonyl-[acyl-carrier-protein] C-acyltransferase (decarboxylating) | H+ + Butyryl-ACP + Malonyl-acyl-carrierprotein- => CO2 + 3-Oxohexanoyl-[acp] + ACP | cytosol | 2.3.1.179, 2.3.1.41 | NOEMGP_14415 or NOEMGP_14430 or NOEMGP_14440 | -
Tetradecanoyl-[acyl-carrier protein]:malonyl-CoA C-acyltransferase(decarboxylating, oxoacyl- and enoyl-reducing) | H+ + NADH + (2E)-Tetradecenoyl-[acp] => NAD + Myristoyl-ACP | cytosol | 1.3.1.9 | NOEMGP_14425 or NOEMGP_14430 | -
Tetradecanoyl-[acyl-carrier protein]:malonyl-[acyl-carrier-protein] C-acyltransferase (decarboxylating) | H+ + Myristoyl-ACP + Malonyl-acyl-carrierprotein- => CO2 + 3-oxohexadecanoyl-acp + ACP | cytosol | 2.3.1.179, 2.3.1.41 | NOEMGP_14415 or NOEMGP_14430 or NOEMGP_14440 | -
Dodecanoyl-[acyl-carrier protein]:malonyl-CoA C-acyltransferase(decarboxylating, oxoacyl- and enoyl-reducing) | H+ + NADH + (2E)-Dodecenoyl-[acp] => NAD + Dodecanoyl-ACP | cytosol | 1.3.1.9 | NOEMGP_14425 or NOEMGP_14430 | -
dodecanoyl-[acyl-carrier-protein]:malonyl-[acyl-carrier-protein] C-acyltransferase (decarboxylating) | H+ + Dodecanoyl-ACP + Malonyl-acyl-carrierprotein- => CO2 + 3-oxotetradecanoyl-acp + ACP | cytosol | 2.3.1.179, 2.3.1.41 | NOEMGP_14415 or NOEMGP_14430 or NOEMGP_14440 | -
Dodecanoyl-[acyl-carrier-protein] hydrolase | H2O + Dodecanoyl-ACP => H+ + ACP + ddca | cytosol | 3.1.2.21 | NOEMGP_01235 | -
Octanoyl-[acyl-carrier protein]:malonyl-CoA C-acyltransferase(decarboxylating, oxoacyl- and enoyl-reducing) | H+ + NADH + (2E)-Octenoyl-[acp] => NAD + Octanoyl-ACP | cytosol | 1.3.1.9 | NOEMGP_14425 or NOEMGP_14430 | -
Octanoyl-[acyl-carrier protein]:malonyl-[acyl-carrier-protein] C-acyltransferase (decarboxylating) | H+ + Octanoyl-ACP + Malonyl-acyl-carrierprotein- => CO2 + 3-oxodecanoyl-acp + ACP | cytosol | 2.3.1.179, 2.3.1.41 | NOEMGP_14415 or NOEMGP_14430 or NOEMGP_14440 | -
Hexanoyl-[acyl-carrier protein]:malonyl-CoA C-acyltransferase(decarboxylating, oxoacyl- and enoyl-reducing) | H+ + NADH + (2E)-Hexenoyl-[acp] => NAD + Hexanoyl-ACP | cytosol | 1.3.1.9 | NOEMGP_14425 or NOEMGP_14430 | -
hexanoyl-[acyl-carrier protein]:malonyl-[acyl-carrier-protein] C-acyltransferase (decarboxylating) | H+ + Hexanoyl-ACP + Malonyl-acyl-carrierprotein- => CO2 + 3-oxooctanoyl-acp + ACP | cytosol | 2.3.1.179, 2.3.1.41 | NOEMGP_14415 or NOEMGP_14430 or NOEMGP_14440 | -
Decanoyl-[acyl-carrier protein]:malonyl-CoA C-acyltransferase(decarboxylating, oxoacyl- and enoyl-reducing) | H+ + NADH + (2E)-Decenoyl-[acp] => NAD + Decanoyl-ACP | cytosol | 1.3.1.9 | NOEMGP_14425 or NOEMGP_14430 | -
Decanoyl-[acyl-carrier protein]:malonyl-[acyl-carrier-protein] C-acyltransferase (decarboxylating) | H+ + Decanoyl-ACP + Malonyl-acyl-carrierprotein- => CO2 + 3-oxododecanoyl-acp + ACP | cytosol | 2.3.1.179, 2.3.1.41 | NOEMGP_14415 or NOEMGP_14430 or NOEMGP_14440 | -
Hexadecanoyl-[acyl-carrier protein]:malonyl-CoA C-acyltransferase(decarboxylating, oxoacyl- and enoyl-reducing) | H+ + NADH + (2E)-Hexadecenoyl-[acp] => NAD + hexadecanoyl-acp | cytosol | 1.3.1.9 | NOEMGP_14425 or NOEMGP_14430 | -
acyl-[acyl-carrier-protein]:NAD+ oxidoreductase | H+ + NADH + trans-2,3-Dehydroacyl-[acyl-carrier protein] => NAD + Acyl-[acyl-carrier protein] | cytosol | 1.3.1.9 | NOEMGP_14425 | -
rxn07579 | H+ + NADH + (2E)-Octadecenoyl-[acp] => NAD + Stearoyl-[acyl-carrier protein] | cytosol | 1.3.1.9 | NOEMGP_14425 | -
3-oxoacyl-[acyl-carrier-protein] synthase (n-C12:1) | H+ + Malonyl-acyl-carrierprotein- + cis-dec-3-enoyl-[acyl-carrier protein] => CO2 + ACP + 3-oxo-cis-dodec-5-enoyl-[acyl-carrier protein] | cytosol | 2.3.1.179, 2.3.1.41 | NOEMGP_14440 | -
enoyl-[acyl-carrier-protein] reductase (NADH) (n-C12:1) | H+ + NADH + trans-3-cis-5-dodecenoyl-[acyl-carrier protein] <=> NAD + cis-dodec-5-enoyl-[acyl-carrier protein] | cytosol | 1.3.1.9 | NOEMGP_14425 | -
3-oxoacyl-[acyl-carrier-protein] synthase (n-C14:1) | H+ + Malonyl-acyl-carrierprotein- + cis-dodec-5-enoyl-[acyl-carrier protein] => CO2 + ACP + 3-oxo-cis-myristol-7-eoyl-[acyl-carrier protein] | cytosol | 2.3.1.179, 2.3.1.41 | NOEMGP_14440 | -
enoyl-[acyl-carrier-protein] reductase (NADH) (n-C14:1) | H+ + NADH + trans-3-cis-7-myristoleoyl-[acyl-carrier protein] <=> NAD + Tetradecenoyl-ACP | cytosol | 1.3.1.9 | NOEMGP_14425 | -
3-oxoacyl-[acyl-carrier-protein] synthase (n-C16:1) | H+ + Malonyl-acyl-carrierprotein- + Tetradecenoyl-ACP => CO2 + ACP + 3-oxo-cis-palm-9-eoyl-[acyl-carrier protein] | cytosol | 2.3.1.179, 2.3.1.41 | NOEMGP_14440 | -
trans hexadecenoyl-[acp] reductase | H+ + NADH + (2E)-Hexadecenoyl-[acp] => NAD + Palmitoyl-ACP | cytosol | 1.3.1.9 | NOEMGP_14425 | -
3-oxoacyl-[acyl-carrier-protein] synthase (n-C18:0) | H+ + Malonyl-acyl-carrierprotein- + Palmitoyl-ACP => CO2 + ACP + 3-Oxooctadecanoyl-[acyl-carrier protein] | cytosol | 2.3.1.179, 2.3.1.41 | NOEMGP_14440 | -
enoyl-[acyl-carrier-protein] reductase (NADH) (n-C16:1) | H+ + NADH + trans-3-cis-9-palmitoleoyl-[acyl-carrier protein] <=> NAD + Hexadecenoyl-ACP | cytosol | 1.3.1.9 | NOEMGP_14425 | -
3-oxoacyl-[acyl-carrier-protein] synthase (n-C18:1) | H+ + Malonyl-acyl-carrierprotein- + Hexadecenoyl-ACP => CO2 + ACP + 3-oxo-cis-vacc-11-enoyl-[acyl-carrier protein] | cytosol | 2.3.1.179, 2.3.1.41 | NOEMGP_14440 | -
enoyl-[acyl-carrier-protein] reductase (NADH) (n-C18:1) | H+ + NADH + trans-3-cis-11-vacceoyl-[acyl-carrier protein] <=> NAD + Octadecenoyl-ACP | cytosol | 1.3.1.9 | NOEMGP_14425 | -
b-ketoacyl synthetase (Iso-C14:0) | 12 H+ + 8 NADPH + 4 Malonyl-acyl-carrierprotein- + Iso-C6:0 ACP => 4 CO2 + 4 H2O + 8 NADP + 4 ACP + Iso-C14:0 ACP | cytosol | 2.3.1.179, 2.3.1.41 | NOEMGP_14440 | -
b-ketoacyl synthetase (Iso-C15:0) | 12 H+ + 8 NADPH + 4 Malonyl-acyl-carrierprotein- + Iso-C7:0 ACP => 4 CO2 + 4 H2O + 8 NADP + 4 ACP + iso-C15:0 ACP | cytosol | 2.3.1.179, 2.3.1.41 | NOEMGP_14440 | -
b-ketoacyl synthetase (C15:0) | 15 H+ + 10 NADPH + 5 Malonyl-acyl-carrierprotein- + Fatty Acid (n-C5:0 ACP) => 5 CO2 + 5 H2O + 10 NADP + 5 ACP + pentadecanoyl-ACP (n-C15:0ACP) | cytosol | 2.3.1.179, 2.3.1.41 | NOEMGP_14440 | -
b-ketoacyl synthetase (Iso-C16:0) | 15 H+ + 10 NADPH + 5 Malonyl-acyl-carrierprotein- + Iso-C6:0 ACP => 5 CO2 + 5 H2O + 10 NADP + 5 ACP + Iso-C16:0 ACP | cytosol | 2.3.1.179, 2.3.1.41 | NOEMGP_14440 | -
b-ketoacyl synthetase (C17:0) | 18 H+ + 12 NADPH + 6 Malonyl-acyl-carrierprotein- + Fatty Acid (n-C5:0 ACP) => 6 CO2 + 6 H2O + 12 NADP + 6 ACP + heptadecanoyl-ACP (n-C17:0ACP) | cytosol | 2.3.1.179, 2.3.1.41 | NOEMGP_14440 | -
MALONYL-ACPDECARBOX-RXN | H+ + Malonyl-acyl-carrierprotein- => CO2 + Acetyl-ACP | cytosol | 2.3.1.179, 2.3.1.41 | NOEMGP_14440 | -
Acyl-[acyl-carrier-protein]:malonyl-[acyl-carrier-protein] C-acyltransferase (decarboxylating) | H+ + Malonyl-acyl-carrierprotein- + Acetyl-ACP => CO2 + Acetoacetyl-ACP + ACP | cytosol | 2.3.1.179, 2.3.1.41 | NOEMGP_14415 or NOEMGP_14430 or NOEMGP_14440 | -

Genes: NOEMGP_14425, NOEMGP_14430, NOEMGP_14415, NOEMGP_14440, NOEMGP_01235